One subsystem of PR_LR_Cellulose (itsamit/BovineGut), a genome-scale metabolic model of an organism or community that the file does not name: 9 reactions and 11 genes.
The model file names no subsystems; reactions are grouped by the subsystem or pathway that their identifiers have in BiGG, VMH, KEGG or MetaCyc, so a group may be only a fragment of its pathway.

reaction | equation | compartment | EC | gene rule | PMID
ATP thiamine diphosphotransferase | ATP + Thiamin <-> TPP + AMP + H+ | c0lr | 2.7.6.2 | fig|6666666.1104740.peg.889 | -
ATP:thiamin-phosphate phosphotransferase | Thiamine phosphate + ATP + H+ <-> ADP + TPP | c0lr | 2.7.4.16 | fig|6666666.1104740.peg.1285 | -
Thiamin hydrolase | H2O + Thiamin -> Toxopyrimidine + 4-Methyl-5--2-hydroxyethyl-thiazole + H+ | c0lr | 3.5.99.2 | fig|6666666.1104740.peg.1533 | -
Thiamin hydrolase | Thiamin + H2O -> 4-Methyl-5--2-hydroxyethyl-thiazole + H+ + Toxopyrimidine | c0pr | 3.5.99.2 | fig|6666666.670881.peg.1221 or fig|6666666.670881.peg.114 | -
ATP:4-amino-5-hydroxymethyl-2-methylpyrimidine 5-phosphotransferase | Toxopyrimidine + ATP <-> 4-Amino-5-phosphomethyl-2-methylpyrimidine + ADP + H+ | c0pr | 2.7.1.49 | fig|6666666.670881.peg.410 or fig|6666666.670881.peg.2889 | -
ATP:4-amino-2-methyl-5-phosphomethylpyrimidine phosphotransferase | ATP + H+ + 4-Amino-5-phosphomethyl-2-methylpyrimidine <-> ADP + 4-Amino-2-methyl-5-diphosphomethylpyrimidine | c0pr | 2.7.4.7 | fig|6666666.670881.peg.410 or fig|6666666.670881.peg.2889 | -
2 methyl 4 amino 5 hydroxymethylpyrimidine diphosphate 4 methyl 5 2 phosphoethyl thiazole 2 methyl 4 aminopyridine 5 methenyltransferase | 4-Methyl-5--2-phosphoethyl-thiazole + 4-Amino-2-methyl-5-diphosphomethylpyrimidine <-> Thiamine phosphate + PPi | c0pr | 2.5.1.3 | fig|6666666.670881.peg.404 or fig|6666666.670881.peg.694 | -
ATP:thiamin-phosphate phosphotransferase | ATP + H+ + Thiamine phosphate <-> ADP + TPP | c0pr | 2.7.4.16 | fig|6666666.670881.peg.311 | -
1-Deoxy-D-xylulose-5-phosphate pyruvate-lyase (carboxylating) | Pyruvate + H+ + Glyceraldehyde3-phosphate -> CO2 + 1-deoxy-D-xylulose5-phosphate | c0pr | 2.2.1.7 | fig|6666666.670881.peg.3017 | -

Genes: fig|6666666.1104740.peg.889, fig|6666666.1104740.peg.1533, fig|6666666.1104740.peg.1285, fig|6666666.670881.peg.404, fig|6666666.670881.peg.694, fig|6666666.670881.peg.410, fig|6666666.670881.peg.2889, fig|6666666.670881.peg.1221, fig|6666666.670881.peg.114, fig|6666666.670881.peg.3017, fig|6666666.670881.peg.311

Subsystem: Thiamine metabolism